AGORA2 Salmonella enterica subsp enterica serovar Enteritidis str CHS4: Bile acid metabolism
Organism: Salmonella enterica subsp enterica serovar Enteritidis str CHS4
3 reactions and 2 genes.

reaction | equation | compartment | EC | gene rule | PMID
Glycodeoxycholate hydrolysis by bile salt hydrolase (EC 3.5.1.24), periplasmatic | Glycodeoxycholic Acid + H2O => deoxycholic acid + Glycine + H+ | periplasm | - | - | -
rxn03289 | 3alpha,7alpha,12alpha,24-Tetrahydroxy-5beta-cholestanoyl-CoA + NAD+ <=> 3alpha,7alpha,12alpha-trihydroxy-24-oxo-5beta-cholestan-26-oyl-CoA(4-) + H+ + NADH | cytosol | - | SEEECHS4_RS27805 or SEEECHS4_RS37120 | -
Taurodeoxycholate hydrolysis by bile salt hydrolase (EC 3.5.1.24), periplasmatic | H2O + Taurodeoxycholic acid => deoxycholic acid + Taurine | periplasm | - | - | -